Glutamate metabolism in an organism or community that the file does not name
Subsystem of ML_bin_26_pep (JianfengLiu1/Biohydrogen_GEMs_iMeta), a genome-scale metabolic model of an organism or community that the file does not name. It holds 7 reactions and 9 genes.
The model file names no subsystems; reactions are grouped by the subsystem or pathway that their identifiers have in BiGG, VMH, KEGG or MetaCyc, so a group may be only a fragment of its pathway.

1. UDP N acetylglucosamine diphosphorylase (UDPACGLP), EC 2.7.7.23
   N-Acetyl-D-glucosamine 1-phosphate + H+ + UTP ⇌ Diphosphate + UDP-N-acetyl-D-galactosamine  (cytosol)
   Genes: ML_bin_26_GM002422

2. Glutamine synthetase (GLNS), EC 6.3.1.2
   ATP + L-Glutamate + Ammonium → ADP + L-Glutamine + H+ + Phosphate  (cytosol)
   Genes: ML_bin_26_GM002180

3. Glutaminase (GLUN), EC 1.4.1.13, 1.4.7.1, 3.5.1.2, 3.5.1.38, 4.3.3.6, 6.3.4.2, 6.3.5.2, 6.3.5.4, 6.3.5.5
   L-Glutamine + H2O → L-Glutamate + Ammonium  (cytosol)
   Genes: ML_bin_26_GM000473 or ML_bin_26_GM000474 or ML_bin_26_GM002073

4. Glutamate dehydrogenase  NAD (GLUDxi), EC 1.4.1.2, 1.4.1.3, 1.4.1.4
   L-Glutamate + H2O + NAD+ ⇌ 2-Oxoglutarate + H+ + NADH + Ammonium  (cytosol)
   Genes: ML_bin_26_GM000156

5. Glutamate dehydrogenase (NADP) (GLUDy), EC 1.4.1.13, 1.4.1.3, 1.4.1.4
   L-Glutamate + H2O + NADP+ ⇌ 2-Oxoglutarate + H+ + NADPH + Ammonium  (cytosol)
   Genes: ML_bin_26_GM000156 or ML_bin_26_GM002072

6. Glutamate synthase  NADH2 (GLUSx), EC 1.4.1.14
   2-Oxoglutarate + L-Glutamine + H+ + NADH → 2 L-Glutamate + NAD+  (cytosol)
   Genes: ML_bin_26_GM002073 or (ML_bin_26_GM002177 and ML_bin_26_GM002178)

7. Glutamate synthase (NADPH) (GLUSy), EC 1.4.1.13
   2-Oxoglutarate + L-Glutamine + H+ + NADPH → 2 L-Glutamate + NADP+  (cytosol)
   Genes: ML_bin_26_GM002073 or ML_bin_26_GM002178 or (ML_bin_26_GM002177 and ML_bin_26_GM002178)

Genes: ML_bin_26_GM002180, ML_bin_26_GM000156, ML_bin_26_GM002072, ML_bin_26_GM000473, ML_bin_26_GM000474, ML_bin_26_GM002073, ML_bin_26_GM002177, ML_bin_26_GM002178, ML_bin_26_GM002422